Biotin metabolism in Klebsiella pneumoniae 1162281
Subsystem of AGORA2 Klebsiella pneumoniae 1162281, a genome-scale metabolic model of Klebsiella pneumoniae 1162281, version 2.01. It holds 19 reactions and 17 genes.
Reactions are grouped by the subsystem they have in other AGORA2 strains.

reaction | equation | compartment | EC | gene rule | PMID
8-amino-7-oxononanoate synthase | L-alanine + proton + Pimeloyl-CoA <-> 8-Amino-7-oxononanoate + Carbon dioxide + Coenzyme A | cytoplasm | 2.3.1.47 | - | -
adenosylmethionine-8-amino-7-oxononanoate transaminase | 8-Amino-7-oxononanoate + S-Adenosyl-L-methionine <-> S-Adenosyl-4-methylthio-2-oxobutanoate + 7,8-Diaminononanoate | cytoplasm | 2.6.1.62 | 1037908.3.1042.peg or 1037908.3.1480.peg | -
dethiobiotin synthase | ATP + Carbon dioxide + 7,8-Diaminononanoate -> ADP + Dethiobiotin + 3 proton + hydrogenphosphate | cytoplasm | 6.3.3.3 | 1037908.3.1484.peg or 1037908.3.3672.peg | -
Biotin synthase | S-Adenosyl-L-methionine + Dethiobiotin + Sulfur -> Biotin + 5-Deoxyadenosine + proton + L-methionine | cytoplasm | 2.8.1.6 | 1037908.3.1481.peg | -
Biotin-amide amidohydrolase | Biotin amide + Water <-> Biotin + Ammonium | cytoplasm | - | kp1162281_RS09350 or WP_019705783.1 or kp1162281_RS21265 | -
Biotin sulfoxide reductase | d-biotin d-sulfoxide + proton + Nicotinamide adenine dinucleotide - reduced -> Biotin + Water + Nicotinamide adenine dinucleotide | cytoplasm | 1.-.-.- | kp1162281_RS13960 or kp1162281_RS08455 or WP_019705374.1 or WP_019705049.1 | -
Biotin sulfoxide reductase | d-biotin d-sulfoxide + proton + Nicotinamide adenine dinucleotide phosphate - reduced -> Biotin + Water + Nicotinamide adenine dinucleotide phosphate | cytoplasm | 1.-.-.- | WP_019705049.1 or WP_019705374.1 or kp1162281_RS08455 or kp1162281_RS13960 | -
biotin-carboxyl-carrier-protein:carbon-dioxide ligase (ADP-forming) | Holocarboxylase (biotin covalent bound to Lys residue of apoC) + ATP + Bicarbonate -> ADP + Carboxybiotin-carboxyl-carrier protein + proton + hydrogenphosphate | cytoplasm | - | (kp1162281_RS05885 and kp1162281_RS21735 and unknown gene and kp1162281_RS05890) or WP_004143002.1 | -
Biotinidase (Biotin) | Biocytin + Water -> Biotin + L-lysine | cytoplasm | 3.5.1.12 | WP_019705783.1 or kp1162281_RS09350 or kp1162281_RS21265 | -
Malonyl-CoA methyltransferase BioC | S-Adenosyl-L-methionine + Malonyl-CoA -> S-Adenosyl-L-homocysteine + Malonyl-CoA methyl ester | cytoplasm | 2.1.1.197 | - | -
Malonyl-CoA condensation catalyzed by FabH | proton + Malonyl-[acyl-carrier protein] + Malonyl-CoA methyl ester -> 3-ketoglutaryl-ACP methyl ester + Carbon dioxide + Coenzyme A | cytoplasm | - | - | -
3-ketoacyl-ACP-reductase (FabG) | 3-ketoglutaryl-ACP methyl ester + proton + Nicotinamide adenine dinucleotide phosphate - reduced -> 3-hydroxyglutaryl-ACP methyl ester + Nicotinamide adenine dinucleotide phosphate | cytoplasm | - | - | -
3-hydroxyacyl-ACP-dehydratase (FabZ) | 3-hydroxyglutaryl-ACP methyl ester -> Enoylglutaryl-ACP methyl ester + Water | cytoplasm | - | - | -
Enoyl-ACP-reductase (FabI) | Enoylglutaryl-ACP methyl ester + proton + Nicotinamide adenine dinucleotide phosphate - reduced -> Glutaryl-ACP methyl ester + Nicotinamide adenine dinucleotide phosphate | cytoplasm | - | - | -
Glutaryl-ACP condensation catalyzed by FabB or FabF | Glutaryl-ACP methyl ester + proton + Malonyl-[acyl-carrier protein] -> 3-ketopimeloyl-ACP methyl ester + acyl carrier protein + Carbon dioxide | cytoplasm | - | - | -
3-ketoacyl-ACP-reductase (FabG) | 3-ketopimeloyl-ACP methyl ester + proton + Nicotinamide adenine dinucleotide phosphate - reduced -> 3-hydroxypimeloyl-ACP methyl ester + Nicotinamide adenine dinucleotide phosphate | cytoplasm | - | - | -
3-hydroxyacyl-ACP-dehydratase (FabZ) | 3-hydroxypimeloyl-ACP methyl ester -> Enoylpimeloyl-ACP methyl ester + Water | cytoplasm | - | - | -
Enoyl-ACP-reductase (FabI) | Enoylpimeloyl-ACP methyl ester + proton + Nicotinamide adenine dinucleotide phosphate - reduced -> Nicotinamide adenine dinucleotide phosphate + Pimeloyl-ACP methyl ester | cytoplasm | - | - | -
Cleavage of ester from pimeloyl-ACP methyl ester (BioH) | Water + Pimeloyl-ACP methyl ester -> proton + methanol + Pimeloyl-ACP | cytoplasm | 3.1.1.85 | 1037908.3.127_4.peg | -

Genes: 1037908.3.1042.peg, 1037908.3.1480.peg, kp1162281_RS09350, WP_019705783.1, kp1162281_RS21265, kp1162281_RS13960, kp1162281_RS08455, WP_019705374.1, WP_019705049.1, kp1162281_RS05885, kp1162281_RS21735, kp1162281_RS05890, WP_004143002.1, 1037908.3.1481.peg, 1037908.3.1484.peg, 1037908.3.3672.peg, 1037908.3.127_4.peg